Geraniol degradation in Lacticaseibacillus rhamnosus
Subsystem of Lactobacillus rhamnosus LMS2-1 (Tjmoutinho/Lactobacillus), a genome-scale metabolic model of Lacticaseibacillus rhamnosus. It holds 3 reactions and 1 gene.
The model file names no subsystems; reactions are grouped by the subsystem or pathway that their identifiers have in BiGG, VMH, KEGG or MetaCyc, so a group may be only a fragment of its pathway.

reaction | equation | compartment | EC | gene rule | PMID
rxn07875_c: rxn07875 | H2O + NAD + Geranial <-> NADH + 2 H+ + Geranic acid | cytosol | 1.2.1.-, 1.2.1.86 | 525361_._3_._peg_._1557 | -
rxn07876_c: rxn07876 | H2O + NAD + (R)-(+)-Citronellal <-> NADH + 2 H+ + Citronellate | cytosol | 1.2.1.- | 525361_._3_._peg_._1557 | -
rxn07885_c: rxn07885 | H2O + NAD + (S)-(-)-Citronellal <-> NADH + 2 H+ + Citronellate | cytosol | 1.2.1.- | 525361_._3_._peg_._1557 | -